1689.18 (emmamglass/Bacterial_Pathogens_GENRE_Database): Glycerolipid metabolism
Organism: Bifidobacterium dentium
10 reactions and 21 genes.
The model file names no subsystems; reactions are grouped by the subsystem or pathway that their identifiers have in BiGG, VMH, KEGG or MetaCyc, so a group may be only a fragment of its pathway.
Gene identifiers with a prefix, such as bde:BDP_0134, appear to be sequence matches in KEGG and can belong to other species.

reaction | equation | compartment | EC | gene rule | PMID
Digalactosyl-diacylglycerol galactohydrolase | 2,3-Di-O-acyl-1-O-(6-O-alpha-D-galactosyl-beta-D-galactosyl)-D- glycerol + H2O <-> MGDG + alpha-D-Galactose | cytosol | 3.2.1.22 | bde:BDP_0134 or bde:BDP_2229 or bdn:BBDE_1968 or bde:BDP_0487 or bde:BDP_2102 or bdn:BBDE_0215 | -
Sn-Glycerol-3-Phosphate Phosphohydrolase | Glycerol-3-phosphate + H2O -> Glycerol + Phosphate | cytosol | 3.1.3.21 | gom:D7316_01316 or jte:ASJ30_01335 or bde:BDP_1281 | -
Monoacylglycerol Acylhydrolase | Glyceride + H2O <-> Carboxylic acid + H+ + Glycerol | cytosol | 3.1.1.23, 3.1.1.79 | tra:Trad_1870 | -
Diacylglycerol Acylhydrolase | H2O + 1,2-Diacyl-sn-glycerol <-> Carboxylic acid + H+ + Glyceride | cytosol | 3.1.1.3, 3.1.1.79 | bde:BDP_0300 | -
Glycerol:Nad+ 2-Oxidoreductase | NAD + Glycerol <-> NADH + H+ + Glycerone | cytosol | 1.1.1.6 | dor:Desor_4962 | -
Triacylglycerol acylhydrolase | Triglyceride + H2O <-> 1,2-Diacyl-sn-glycerol + Fatty acid + H+ | cytosol | 3.1.1.3 | bde:BDP_0300 | -
Phosphatidylglycerol:Membrane-Derived-Oligosaccharide-D-Glucose Glycerophosphotransferase | Diglucosyl-diacylglycerol + Phosphatidylglycerol <-> Glycerophosphoglycoglycerolipid + 1,2-Diacyl-sn-glycerol | cytosol | 2.7.8.20 | orn:DV701_17895 or cck:Ccar_23960 | -
ATP:1,2-diacylglycerol 3-phosphotransferase | 1,2-Diacyl-sn-glycerol + ATP <-> ADP + H+ + 1,2-diacyl-sn-glycerol 3-phosphate | cytosol | 2.7.1.107 | bdn:BBDE_0205 or bdn:BBDE_0462 or apr:Apre_0330 | -
Acyl-Coa:1-Acyl-Sn-Glycerol-3-Phosphate 2-O-Acyltransferase | CoA + 2 H+ + 1,2-diacyl-sn-glycerol 3-phosphate <-> 1-Acyl-sn-glycerol 3-phosphate + Acyl-CoA | cytosol | 2.3.1.51 | led:BBK82_28320 or bde:BDP_1415 | -
UDPglucose:1,2-diacylglycerol 3-D-glucosyltransferase | UDP-glucose + 1,2-Diacyl-sn-glycerol <-> Glcbeta1->3acyl2Gro + UDP | cytosol | 2.4.1.157, 2.4.1.336 | tnr:Thena_0183 or bcat:BBCT_0386 | -